Nucleotides and nucleic acids in an organism or community that the file does not name
Subsystem of P3_B1 (Mvgnu/glyclact), a genome-scale metabolic model of an organism or community that the file does not name. It holds 7 reactions and 7 genes.
The model file names no subsystems; reactions are grouped by the subsystem or pathway that their identifiers have in BiGG, VMH, KEGG or MetaCyc, so a group may be only a fragment of its pathway.

reaction | equation | compartment | EC | gene rule | PMID
3NUCLE2: 3  nucleotidase  3  UMP | 3 UMP + H2O <-> Phosphate + Uridine | cytosol | 3.1.3.6 | HABNMBOG_00179 | -
3NUCLE3: 3  nucleotidase  3  cMP | 3 CMP + H2O <-> Cytidine + Phosphate | cytosol | 3.1.3.6 | HABNMBOG_00179 | -
3NUCLE4: 3  nucleotidase  guanosine 3  phosphate | Guanosine 3 phosphate + H2O <-> Guanosine + Phosphate | cytosol | 3.1.3.6 | HABNMBOG_00179 | -
ADADir: Deoxycytidine kinase | ATP + Deoxycytidine -> ADP + DCMP + H+ | cytosol | 2.7.1.145, 2.7.1.213, 2.7.1.74 | HABNMBOG_00900 | -
DINSK: Deoxyinosine kinase | ATP + Deoxyinosine -> ADP + DIMP C10H12N4O7P + H+ | cytosol | - | HABNMBOG_00031 | -
PRFGS_1: Phosphoribosylformylglycinamidine synthase | ATP + N2-Formyl-N1-(5-phospho-D-ribosyl)glycinamide + L-Glutamine + H2O -> ADP + 2-(Formamido)-N1-(5-phospho-D-ribosyl)acetamidine + L-Glutamate + 2 H+ + Phosphate | cytosol | 6.3.5.3 | HABNMBOG_01799 and HABNMBOG_01800 and HABNMBOG_01801 | -
PRAIS_1: Phosphoribosylaminoimidazole synthetase | ATP + 2-(Formamido)-N1-(5-phospho-D-ribosyl)acetamidine -> ADP + 5-amino-1-(5-phospho-D-ribosyl)imidazole + H+ + Phosphate | cytosol | 6.3.3.1 | HABNMBOG_01793 | -

Genes: HABNMBOG_00179, HABNMBOG_00900, HABNMBOG_00031, HABNMBOG_01793, HABNMBOG_01799, HABNMBOG_01800, HABNMBOG_01801